Arginine and proline metabolism in Staphylococcus aureus subsp aureus CIG1612
Subsystem of AGORA2 Staphylococcus aureus subsp aureus CIG1612, a genome-scale metabolic model of Staphylococcus aureus subsp aureus CIG1612, version 2.01. It holds 24 reactions and 26 genes.

1. 5-deoxyadenosine nuclosidase
   5-Deoxyadenosine + Water → 5-deoxyribose + Adenine  (cytosol)

2. acetylornithine transaminase, EC 2.6.1.11
   N(2)-acetyl-L-ornithine + 2-Oxoglutarate ⇌ 2-acetamido-5-oxopentanoate + L-glutamate  (cytosol)
   Genes: 931448.3.737_7.peg

3. ornithine transacetylase, EC 2.3.1.35
   N(2)-acetyl-L-ornithine + L-glutamate ⇌ N-acetyl-L-glutamate(2-) + Ornithine  (cytosol)
   Genes: 931448.3.2623_17.peg

4. acetylglutamate kinase, EC 2.7.2.8
   N-acetyl-L-glutamate(2-) + ATP → N-acetyl-L-gamma-glutamyl phosphate(3-) + ADP  (cytosol)
   Genes: 931448.3.736_19_1.peg

5. ornithine transaminase, EC 2.6.1.13
   2-Oxoglutarate + Ornithine → L-Glutamate 5-semialdehyde + L-glutamate  (cytosol)
   Genes: DH51_RS07510

6. Adenosylmethionine Decarboxylase, EC 4.1.1.50
   S-Adenosyl-L-methionine + proton → S-Adenosylmethioninamine + Carbon dioxide  (cytosol)

7. allophanate hydrolase, EC 3.5.1.54
   Allophanate + Water + 3 proton → 2 Carbon dioxide + 2 Ammonium  (cytosol)
   Genes: (DH51_RS15285 or DH51_RS10510) and (DH51_RS15290 or DH51_RS10505)

8. amidase, EC 3.5.1.4
   4-Guanidinobutanamide + Water → 4-Guanidinobutanoate + Ammonium  (cytosol)
   Genes: DH51_RS17540

9. amidase, EC 3.5.1.4
   Water + 2-Phenylacetamide → Ammonium + phenylacetate  (cytosol)
   Genes: DH51_RS17540

10. amidase, EC 3.5.1.4
   Acetamide + Water → Acetate + Ammonium  (cytosol)
   Genes: DH51_RS17540

11. amidase, EC 3.5.1.4
   Acrylamide + Water → acrylate + Ammonium  (cytosol)
   Genes: DH51_RS17540

12. Arginine deiminase, EC 3.5.3.6
   L-arginine + Water → L-citrulline + Ammonium  (cytosol)
   Genes: DH51_RS06210

13. arginine decarboxylase, EC 4.1.1.19
   L-arginine + proton → agmatinium(2+) + Carbon dioxide  (cytosol)
   Genes: DH51_RS09160

14. agmatinase, EC 3.5.3.11
   agmatinium(2+) + Water → Putrescine + Urea  (cytosol)

15. urease, EC 3.5.1.5
   Water + 2 proton + Urea → Carbon dioxide + 2 Ammonium  (cytosol)
   Genes: (DH51_RS04285 and DH51_RS04275 and DH51_RS04280) or (DH51_RS04290 and DH51_RS04295 and DH51_RS04305 and DH51_RS04300)

16. Carbamate kinase, EC 2.7.2.2
   ATP + Carbon dioxide + Ammonium ⇌ ADP + Carbamoyl phosphate + 2 proton  (cytosol)
   Genes: DH51_RS12515 or DH51_RS06195

17. L-Erythro-4-Hydroxyglutamate:2-Oxoglutarate Aminotransferase, EC 2.6.1.1
   2-Oxoglutarate + erythro-4-hydroxy-L-glutamate(1-) → 4-hydroxy-2-oxoglutarate(2-) + L-glutamate  (cytosol)
   Genes: DH51_RS06955 or DH51_RS17085

18. methylthioadenosine nucleosidase, EC 3.2.2.16
   5-Methylthioadenosine + Water → 5-Methylthio-D-ribose + Adenine  (cytosol)
   Genes: DH51_RS15240 and DH51_RS15240

19. Nitric Oxide Synthase (Intermediate Forming), EC 1.14.13.39
   L-arginine + proton + Nicotinamide adenine dinucleotide phosphate - reduced + O2 → Water + Nicotinamide adenine dinucleotide phosphate + N-(omega)-Hydroxyarginine  (cytosol)
   Genes: DH51_RS16965

20. N-(omega)-Hydroxyarginine,NADPH:oxygen oxidoreductase (nitric-oxide-forming), EC 1.14.13.165
   Nicotinamide adenine dinucleotide phosphate - reduced + 2 N-(omega)-Hydroxyarginine + 2 O2 → 2 L-citrulline + 2 Water + proton + Nicotinamide adenine dinucleotide phosphate + 2 Nitric oxide  (cytosol)
   Genes: DH51_RS16965

21. L-ProlineNADP+ 5-oxidoreductase, EC 1.5.1.2
   Nicotinamide adenine dinucleotide phosphate + L-proline ⇌ 1-Pyrroline-5-carboxylate + 2 proton + Nicotinamide adenine dinucleotide phosphate - reduced  (cytosol)
   Genes: DH51_RS14760

22. L-ProlineNAD+ 5-Oxidoreductase, EC 1.5.1.2, 1.5.99.8
   Nicotinamide adenine dinucleotide + L-proline → 1-Pyrroline-5-carboxylate + 2 proton + Nicotinamide adenine dinucleotide - reduced  (cytosol)
   Genes: DH51_RS14760

23. Proline Dehydrogenase, EC 1.5.-.-, 1.5.99.8
   Flavin adenine dinucleotide oxidized + L-proline → 1-Pyrroline-5-carboxylate + Flavin adenine dinucleotide reduced + proton  (cytosol)
   Genes: DH51_RS16110

24. Proline dehydrogenase (trans-4-Hydroxy-L-proline), EC 1.5.99.8
   trans-4-hydroxy-L-proline + Flavin adenine dinucleotide oxidized ⇌ L-1-Pyrroline-3-hydroxy-5-carboxylate + Flavin adenine dinucleotide reduced + proton  (cytosol)
   Genes: DH51_RS16110

Genes: 931448.3.736_19_1.peg, 931448.3.737_7.peg, DH51_RS15285, DH51_RS10510, DH51_RS15290, DH51_RS10505, DH51_RS17540, DH51_RS06210, DH51_RS09160, DH51_RS12515, DH51_RS06195, DH51_RS06955, DH51_RS17085, DH51_RS15240, DH51_RS16965, DH51_RS07510, 931448.3.2623_17.peg, DH51_RS14760, DH51_RS16110, DH51_RS04285, DH51_RS04275, DH51_RS04280, DH51_RS04290, DH51_RS04295, DH51_RS04305, DH51_RS04300